KBase model GCF_000007645.1: Valine, leucine and isoleucine biosynthesis
Organism: Staphylococcus epidermidis ATCC 12228
8 reactions and 6 genes.
The model file names no subsystems; reactions are grouped by the subsystem or pathway that their identifiers have in BiGG, VMH, KEGG or MetaCyc, so a group may be only a fragment of its pathway.

reaction | equation | compartment | EC | gene rule | PMID
acetyl-CoA:3-methyl-2-oxobutanoate C-acetyltransferase (thioester-hydrolysing, carboxymethyl-forming) | H2O + Acetyl-CoA + 3-Methyl-2-oxobutanoate -> CoA + H+ + 2-Isopropylmalate | cytosol | 2.3.3.13, 4.1.3.12 | SE1658 | -
2-Isopropylmalate hydro-lyase | 2-Isopropylmalate <-> H2O + 2-Isopropylmaleate | cytosol | 4.2.1.33 | SE1661 or SE1660 or (SE1661 and SE1660) | -
3-Isopropylmalate hydro-lyase | 3-Isopropylmalate <-> H2O + 2-Isopropylmaleate | cytosol | 4.2.1.33 | SE1661 or SE1660 or (SE1661 and SE1660) | -
(S)-2-Aceto-2-hydroxybutanoate:NADP+ oxidoreductase (isomerizing) | 2-Aceto-2-hydroxybutanoate <-> (R)-3-Hydroxy-3-methyl-2-oxopentanoate | cytosol | 1.1.1.86, 5.4.99.3 | SE1657 | -
(R)-2,3-Dihydroxy-3-methylpentanoate:NADP+ oxidoreductase (isomerizing) | NADP + 2,3-Dihydroxy-3-methylvalerate <-> NADPH + H+ + (R)-3-Hydroxy-3-methyl-2-oxopentanoate | cytosol | 1.1.1.86 | SE1657 | -
3-Isopropylmalate:NAD+ oxidoreductase | NAD + 3-Isopropylmalate <-> NADH + H+ + 2-isopropyl-3-oxosuccinate | cytosol | 1.1.1.85 | SE1659 | -
(R)-2,3-Dihydroxy-3-methylpentanoate hydro-lyase | 2,3-Dihydroxy-3-methylvalerate -> H2O + 3MOP | cytosol | 4.2.1.9 | SE1654 | -
(R)-2,3-Dihydroxy-3-methylbutanoate:NADP+ oxidoreductase (isomerizing) | NADP + 2,3-Dihydroxy-isovalerate <-> NADPH + H+ + 2-Oxo-3-hydroxyisovalerate | cytosol | 1.1.1.86 | SE1657 | -

Genes: SE1658, SE1657, SE1661, SE1660, SE1659, SE1654